One subsystem of EMBL GEMs Bacillus thermoamylovorans 1A1, a genome-scale metabolic model of Bacillus thermoamylovorans 1A1: 85 reactions and 49 genes.
The model file names no subsystems; reactions are grouped by the subsystem or pathway that their identifiers have in BiGG, VMH, KEGG or MetaCyc, so a group may be only a fragment of its pathway.

- AMP + ATP ⇌ 2 ADP in the cytosol. Adenylate kinase (EC 2.7.4.3), encoded by WP_034767063.1.
- ATP → CAMP + Diphosphate in the cytosol. Adenylate cyclase (EC 4.6.1.1), no gene assigned.
- CAMP + H2O → AMP + H+ in the cytosol. 3',5'-cyclic-nucleotide phosphodiesterase (EC 3.1.4.53), encoded by WP_051988982.1.
- ATP + H+ + H2O → ITP + Ammonium in the cytosol. ATP amine hydrolysis (spontaneous) (EC 3.5.4.18), spontaneous (no gene).
- H2O + ITP → H+ + IDP + Phosphate in the cytosol. Nucleoside-triphosphatase (ITP) (EC 3.6.1.5), encoded by WP_034769690.1 or WP_034771853.1.
- H2O + ITP → H+ + IMP + Diphosphate in the cytosol. Nucleoside triphosphate pyrophosphorylase (itp) (EC 3.6.1.8), encoded by WP_034766882.1 or WP_034771536.1.
- ATP + CMP ⇌ ADP + CDP in the cytosol. Cytidylate kinase (CMP) (EC 2.7.4.25), encoded by WP_034770676.1.
- ATP + CDP ⇌ ADP + CTP in the cytosol. Nucleoside-diphosphate kinase (ATP:CDP) (EC 2.7.4.6), encoded by WP_034770641.1.
- CTP + H2O → CDP + H+ + Phosphate in the cytosol. Nucleoside-triphosphatase (CTP) (EC 3.6.1.5), encoded by WP_034769690.1.
- CDP + Reduced thioredoxin → DCDP + H2O + Oxidized thioredoxin in the cytosol. Ribonucleoside-diphosphate reductase (CDP) (EC 1.17.4.1), encoded by WP_034770977.1 or WP_034771595.1 or (WP_034767352.1 and WP_034767356.1).
- ATP + DCMP ⇌ ADP + DCDP in the cytosol. Cytidylate kinase (dCMP) (EC 2.7.4.25), encoded by WP_034770676.1.
- ATP + DCDP ⇌ ADP + DCTP in the cytosol. Nucleoside-diphosphate kinase (ATP:dCDP) (EC 2.7.4.6), encoded by WP_034770641.1.
- DCTP + H2O → DCMP + H+ + Diphosphate in the cytosol. Nucleoside triphosphate pyrophosphorylase (dctp) (EC 3.6.1.65), encoded by WP_034766882.1 or WP_034772437.1 or WP_034772470.1.
- DCMP + H2O → Deoxycytidine + Phosphate in the cytosol. 5'-nucleotidase (dCMP) (EC 3.1.3.89), encoded by WP_081912400.1.
- Deoxycytidine + H+ + H2O → Deoxyuridine + Ammonium in the cytosol. Deoxycytidine deaminase (EC 3.5.4.5), encoded by WP_034771128.1.
- ATP + Deoxyuridine → ADP + DUMP + H+ in the cytosol. Deoxyuridine kinase (ATP:Deoxyuridine) (EC 2.7.1.21), encoded by WP_034773223.1.
- DUMP + H2O → Deoxyuridine + Phosphate in the cytosol. 5'-nucleotidase (dUMP) (EC 3.1.3.89), encoded by WP_034769921.1 or WP_081912400.1.
- Deoxyuridine + Phosphate ⇌ 2-Deoxy-D-ribose 1-phosphate + Uracil in the cytosol. Deoxyuridine phosphorylase (EC 2.4.2.4), encoded by WP_034768567.1 or WP_034770763.1.
- Deoxyadenosine + Phosphate ⇌ 2-Deoxy-D-ribose 1-phosphate + Adenine in the cytosol. Purine-nucleoside phosphorylase (Deoxyadenosine) (EC 2.4.2.1), encoded by WP_034768567.1 or WP_034770518.1.
- Deoxyguanosine + Phosphate ⇌ 2-Deoxy-D-ribose 1-phosphate + Guanine in the cytosol. Purine-nucleoside phosphorylase (Deoxyguanosine) (EC 2.4.2.4), encoded by WP_034768567.1 or WP_034770518.1.
- Deoxyinosine + Phosphate ⇌ 2-Deoxy-D-ribose 1-phosphate + Hypoxanthine in the cytosol. Purine-nucleoside phosphorylase (Deoxyinosine) (EC 2.4.2.4), encoded by WP_034768567.1 or WP_034770518.1.
- Phosphate + Thymidine ⇌ 2-Deoxy-D-ribose 1-phosphate + Thymine in the cytosol. Thymidine phosphorylase (EC 2.4.2.4), encoded by WP_034770763.1.
- Hypoxanthine + 5-Phospho-alpha-D-ribose 1-diphosphate → IMP + Diphosphate in the cytosol. Hypoxanthine phosphoribosyltransferase (Hypoxanthine) (EC 2.4.2.8), encoded by WP_034766907.1.
- Inosine + Phosphate ⇌ Hypoxanthine + Alpha-D-Ribose 1-phosphate in the cytosol. Purine-nucleoside phosphorylase (Inosine) (EC 2.4.2.15), encoded by WP_034768567.1 or WP_034770518.1.
- Adenosine + Phosphate ⇌ Adenine + Alpha-D-Ribose 1-phosphate in the cytosol. Purine-nucleoside phosphorylase (Adenosine) (EC 2.4.2.1), encoded by WP_034768567.1 or WP_034770518.1.
- Adenine + H+ + H2O → Hypoxanthine + Ammonium in the cytosol. Adenine deaminase (EC 3.5.4.2), encoded by WP_034767948.1 or WP_034772320.1 or WP_034773035.1.
- Adenine + 5-Phospho-alpha-D-ribose 1-diphosphate → AMP + Diphosphate in the cytosol. Adenine phosphoribosyltransferase (EC 2.4.2.8), encoded by WP_034771317.1.
- Guanosine + Phosphate ⇌ Guanine + Alpha-D-Ribose 1-phosphate in the cytosol. Purine-nucleoside phosphorylase (Guanosine) (EC 2.4.2.15), encoded by WP_034768567.1 or WP_034770518.1.
- Guanine + 5-Phospho-alpha-D-ribose 1-diphosphate → GMP + Diphosphate in the cytosol. Guanine phosphoribosyltransferase (EC 2.4.2.8), encoded by WP_034766907.1 or WP_034771317.1.
- ATP + GMP ⇌ ADP + GDP in the cytosol. Guanylate kinase (GMP:ATP) (EC 2.7.4.8), encoded by WP_034769677.1.
- GMP + H2O → Guanosine + Phosphate in the cytosol. 5'-nucleotidase (GMP) (EC 3.1.3.5), encoded by WP_081912400.1.
- Phosphate + Xanthosine ⇌ Alpha-D-Ribose 1-phosphate + Xanthine in the cytosol. Purine-nucleoside phosphorylase (Xanthosine) (EC 2.4.2.1), encoded by WP_034768567.1 or WP_034770518.1.
- Phosphate + Uridine ⇌ Alpha-D-Ribose 1-phosphate + Uracil in the cytosol. Pyrimidine-nucleoside phosphorylase (uracil) (EC 2.4.2.3), encoded by WP_034770763.1 or WP_034771784.1.
- 5-Phospho-alpha-D-ribose 1-diphosphate + Uracil → Diphosphate + UMP in the cytosol. Uracil phosphoribosyltransferase (EC 2.4.2.9), encoded by WP_034769654.1 or WP_034773209.1.
- H2O + UMP → Phosphate + Uridine in the cytosol. 5'-nucleotidase (UMP) (EC 3.1.3.5), encoded by WP_034769921.1 or WP_081912400.1.
- ATP + Uridine → ADP + H+ + UMP in the cytosol. Uridine kinase  ATPUridine (EC 2.7.1.48), encoded by WP_034771242.1.
- ATP + UMP ⇌ ADP + UDP in the cytosol. UMP kinase (EC 2.7.4.4), encoded by WP_034769812.1 or WP_034770676.1.
- GTP + Uridine → GDP + H+ + UMP in the cytosol. Uridine kinase (GTP:Uridine) (EC 2.7.1.48), encoded by WP_034771242.1.
- 5-Phospho-alpha-D-ribose 1-diphosphate + Xanthine → Diphosphate + Xanthosine 5'-phosphate in the cytosol. Xanthine phosphoribosyltransferase (EC 2.4.2.8), encoded by WP_034770562.1.
- H2O + Xanthosine 5'-phosphate → Phosphate + Xanthosine in the cytosol. 5'-nucleotidase (XMP) (EC 3.1.3.5), encoded by WP_081912400.1.
- DUMP + 5,10-Methylenetetrahydrofolate → 7,8-Dihydrofolate + DTMP in the cytosol. Thymidylate synthase (EC 2.1.1.45), encoded by WP_034770532.1.
- ATP + DTMP ⇌ ADP + DTDP in the cytosol. DTMP kinase (EC 2.7.4.9), encoded by WP_034766799.1.
- ATP + DTDP ⇌ ADP + DTTP in the cytosol. Nucleoside-diphosphate kinase (ATP:dTDP) (EC 2.7.4.6), encoded by WP_034770641.1.
- DTTP + H2O → DTMP + H+ + Diphosphate in the cytosol. Nucleoside triphosphate pyrophosphorylase (dttp) (EC 3.6.1.19), encoded by WP_034766882.1.
- DTMP + H2O → Phosphate + Thymidine in the cytosol. 5'-nucleotidase (dTMP) (EC 3.1.3.89), encoded by WP_034769921.1 or WP_081912400.1.
- ATP + Thymidine → ADP + DTMP + H+ in the cytosol. Thymidine kinase (ATP:thymidine) (EC 2.7.1.21), encoded by WP_034773223.1.
- ATP + DUMP ⇌ ADP + DUDP in the cytosol. Uridylate kinase (dUMP) (EC 2.7.4.9), encoded by WP_034766799.1 or WP_034769812.1 or WP_034770676.1.
- ATP + DUDP ⇌ ADP + DUTP in the cytosol. Nucleoside-diphosphate kinase (ATP:dUDP) (EC 2.7.4.6), encoded by WP_034770641.1.
- DUTP + H2O → DUMP + H+ + Diphosphate in the cytosol. DUTP diphosphatase (EC 3.6.1.23), encoded by WP_034771622.1.
- CTP + H2O → CMP + H+ + Diphosphate in the cytosol. Nucleoside triphosphate pyrophosphorylase (ctp) (EC 3.6.1.8), encoded by WP_034766882.1 or WP_034772437.1 or WP_034772470.1.
- CTP + Reduced thioredoxin → DCTP + H2O + Oxidized thioredoxin in the cytosol. Ribonucleoside triphosphate reductase  CTP (EC 1.17.4.2), encoded by WP_034767266.1.
- 2 GTP → 2 Diphosphate + Cyclic diguanosine monophosphate in the cytosol. Diguanylate cyclase, encoded by WP_034768124.1 or WP_034768125.1 or WP_034768329.1 or WP_034771693.1 or WP_034773437.1 or WP_051988982.1 or WP_051989033.1 or WP_051989044.1 or WP_081912354.1.
- GTP + H+ + H2O → Ammonium + XTP in the cytosol. GTP amine hydrolysis (spontaneous), spontaneous (no gene).
- H2O + XTP → H+ + Diphosphate + Xanthosine 5'-phosphate in the cytosol. Nucleoside triphosphate pyrophosphorylase (xtp) (EC 3.6.1.66), encoded by WP_034771536.1.
- H2O + 5-Phosphoguanylyl(3->5)guanosine → 2 GMP + H+ in the cytosol. Linear diguanylate phosphodiesterase, no gene assigned.
- ATP + GDP ⇌ ADP + GTP in the cytosol. Nucleoside-diphosphate kinase (ATP:GDP) (EC 2.7.4.6), encoded by WP_034770641.1.
- ATP + UDP ⇌ ADP + UTP in the cytosol. Nucleoside-diphosphate kinase (ATP:UDP) (EC 2.7.4.6), encoded by WP_034770641.1.
- H2O + UTP → H+ + Diphosphate + UMP in the cytosol. Nucleoside triphosphate pyrophosphorylase (utp) (EC 3.6.1.8), encoded by WP_034766882.1.
- Reduced thioredoxin + UTP → DUTP + H2O + Oxidized thioredoxin in the cytosol. Ribonucleoside triphosphate reductase  UTP (EC 1.17.4.2), encoded by WP_034767266.1.
- ATP + H+ + Nicotinate D-ribonucleotide ⇌ Deamino-NAD+ + Diphosphate in the cytosol. Nicotinate-nucleotide adenylyltransferase (EC 2.7.7.18), encoded by WP_034771209.1.
- CMP + H2O → Cytidine + Phosphate in the cytosol. 5'-nucleotidase (CMP) (EC 3.1.3.91), encoded by WP_081912400.1.
- Cytidine + H+ + H2O → Ammonium + Uridine in the cytosol. Cytidine deaminase (EC 3.5.4.5), encoded by WP_034771128.1.
- ATP + Cytidine → ADP + CMP + H+ in the cytosol. ATP:cytidine 5'-phosphotransferase (EC 2.7.1.48), encoded by WP_034771242.1.
- Cytidine + GTP → CMP + GDP + H+ in the cytosol. Cytidine kinase (GTP) (EC 2.7.1.48), encoded by WP_034771242.1.
- AMP + H2O → Adenosine + Phosphate in the cytosol. 5'-nucleotidase (AMP) (EC 3.1.3.5), encoded by WP_081912400.1.
- Adenosine + ATP → ADP + AMP + H+ in the cytosol. Adenosine kinase (EC 2.7.1.74), encoded by WP_034766768.1.
- GTP + H2O → GDP + H+ + Phosphate in the cytosol. Nucleoside-triphosphatase (GTP) (EC 3.6.5.6), encoded by WP_034769690.1.
- GTP + H2O → GMP + H+ + Diphosphate in the cytosol. Nucleoside triphosphate pyrophosphorylase (gtp) (EC 3.6.1.8), encoded by WP_034766882.1 or WP_034771901.1.
- ATP + H2O → AMP + H+ + Diphosphate in the cytosol. Nucleoside triphosphate pyrophosphorylase (atp) (EC 3.6.1.8), encoded by WP_034766882.1.
- ADP + Reduced thioredoxin → DADP + H2O + Oxidized thioredoxin in the cytosol. Ribonucleoside-diphosphate reductase (ADP) (EC 1.17.4.1), encoded by WP_034770977.1 or WP_034771595.1 or (WP_034767352.1 and WP_034767356.1).
- ATP + DAMP ⇌ ADP + DADP in the cytosol. Deoxyadenylate kinase (EC 2.7.4.3), encoded by WP_034767063.1 or WP_034770611.1.
- ATP + DADP ⇌ ADP + DATP in the cytosol. Nucleoside-diphosphate kinase (ATP:dADP) (EC 2.7.4.6), encoded by WP_034770641.1.
- DATP + H+ + H2O → DITP + Ammonium in the cytosol. DATP amine hydrolysis (spontaneous), spontaneous (no gene).
- DITP + H2O → DIMP + H+ + Diphosphate in the cytosol. Nucleoside triphosphate pyrophosphorylase (ditp) (EC 3.6.1.66), encoded by WP_034766882.1 or WP_034771536.1.
- DIMP + H2O → Deoxyinosine + Phosphate in the cytosol. 5'-nucleotidase (dIMP), no gene assigned.
- DATP + H2O → DAMP + H+ + Diphosphate in the cytosol. Nucleoside triphosphate pyrophosphorylase (datp) (EC 3.6.1.19), encoded by WP_034766882.1.
- DAMP + H2O → Deoxyadenosine + Phosphate in the cytosol. 5'-nucleotidase (dAMP) (EC 3.1.3.89), encoded by WP_081912400.1.
- GDP + Reduced thioredoxin → DGDP + H2O + Oxidized thioredoxin in the cytosol. Ribonucleoside-diphosphate reductase (GDP) (EC 1.17.4.1), encoded by WP_034770977.1 or WP_034771595.1 or (WP_034767352.1 and WP_034767356.1).
- ATP + DGMP ⇌ ADP + DGDP in the cytosol. Deoxyguanylate kinase (dGMP:ATP) (EC 2.7.4.8), encoded by WP_034769677.1.
- ATP + DGDP ⇌ ADP + DGTP in the cytosol. Nucleoside-diphosphate kinase (ATP:dGDP) (EC 2.7.4.6), encoded by WP_034770641.1.
- DGTP + H2O → DGMP + H+ + Diphosphate in the cytosol. Nucleoside triphosphate pyrophosphorylase (dgtp) (EC 3.6.1.19), encoded by WP_034766882.1 or WP_034771901.1.
- DGMP + H2O → Deoxyguanosine + Phosphate in the cytosol. 5'-nucleotidase (dGMP) (EC 3.1.3.89), encoded by WP_081912400.1.
- Reduced thioredoxin + UDP → DUDP + H2O + Oxidized thioredoxin in the cytosol. Ribonucleoside-diphosphate reductase (UDP) (EC 1.17.4.1), encoded by WP_034770977.1 or WP_034771595.1 or (WP_034767352.1 and WP_034767356.1).
- ATP + Reduced thioredoxin → DATP + H2O + Oxidized thioredoxin in the cytosol. Ribonucleoside triphosphate reductase  ATP (EC 1.17.4.2), encoded by WP_034767266.1.
- GTP + Reduced thioredoxin → DGTP + H2O + Oxidized thioredoxin in the cytosol. Ribonucleoside triphosphate reductase  GTP (EC 1.17.4.2), encoded by WP_034767266.1.

Subsystem: Nucleotide Salvage Pathway